Two-component system - Streptococcus mutans LJ23 (serotype k)
KEGG pathway smj02020
Organism: Streptococcus mutans LJ23 (serotype k) (Prokaryotes > Bacteria > Bacilli > Streptococcus)
Genes are placed on KEGG's reference pathway by orthology. The organism may not use every step.
Class: Environmental Information Processing > Signal transduction

[Interactions and regulation (reference wiring, genes placed by orthology)]
- Bacitracin/Ramoplanin A2/Vancomycin is linked to SMULJ23_1504 [liaS] (relation type not given).
- SMULJ23_1504 [liaS] activates SMULJ23_1503 [liaR] by phosphorylation.
- SMULJ23_1503 [liaR] induces expression of SMULJ23_1504 [liaS] and SMULJ23_1503 [liaR].
- desK activates desR by phosphorylation.
- covS activates covR by phosphorylation.
- covR induces expression of gtfC/gtfD/gtfB.
- Bacitracin is linked to the complex of SMULJ23_1024 [braE] + SMULJ23_1025 [braD] (relation type not given).
- ciaH inhibits ciaR.
- ciaR induces expression of ciaR and ciaH.
- spaK activates spaR by phosphorylation.
- spaR induces expression of spaK and spaR.
- lytS activates lytR by phosphorylation.
- lytR induces expression of SMULJ23_1409 [lrgA] and lrgB.
- comD activates comE by phosphorylation.
- SMULJ23_1024 [braE] activates bceS.
- bceS activates bceR by phosphorylation.
- bceR induces expression of SMULJ23_1025 [braD] and SMULJ23_1024 [braE].

[Genes]
- pstS (SMULJ23_0902): putative ABC transporter, phosphate-binding protein [K02040]
- htrA (SMULJ23_1920): serine protease HtrA [K04771; EC 3.4.21.107]
- covS (SMULJ23_0603): putative histidine kinase [K07652; EC 2.7.13.3]
- covR (SMULJ23_0602): putative response regulator CovR [K07668]
- gtfC (SMULJ23_1026): glucosyltransferase-SI [K00689; EC 2.4.1.5]
- gtfD (SMULJ23_1111): glucosyltransferase-S [K00689; EC 2.4.1.5]
- gtfB (SMULJ23_1027): glucosyltransferase-I [K00689; EC 2.4.1.5]
- dnaA (SMULJ23_0001): chromosomal replication initiation protein [K02313]
- SMULJ23_1024: putative ABC transporter, permease protein [K19084]
- SMULJ23_1025: mutans bacitracin-resistance related protein A [K19083]
- bceS (SMULJ23_1022): two-component sensor histidine kinase [K19081; EC 2.7.13.3]
- bceR (SMULJ23_1023): two component transcriptional regulator [K19082]
- dltA (SMULJ23_0444): D-alanine--poly(phosphoribitol) ligase subunit 1 [K03367; EC 6.1.1.13]
- dltB (SMULJ23_0445): putative D-alanine transfer protein DltB [K03739]
- dltC (SMULJ23_0446): D-alanine--poly(phosphoribitol) ligase subunit 2 [K14188; EC 6.1.1.13]
- dltD (SMULJ23_0447): putative extramembranal protein DltD [K03740]
- ciaH (SMULJ23_0911): putative histidine kinase sensor [K14982; EC 2.7.13.3]
- ciaR (SMULJ23_0910): putative response regulator CiaR [K14983]
- SMULJ23_0061: putative D-alanyl-D-alanine carboxypeptidase [K07260; EC 3.4.17.14]
- gcrR (SMULJ23_0252): response regulator GcrR for glucan-binding protein C [K18941]
- spaK (SMULJ23_1333): putative histidine kinase SpaK [K20487; EC 2.7.13.3]
- spaR (SMULJ23_1334): putative response regulator SpaR [K20488]
- citC (SMULJ23_1021): putative citrate lyase ligase [K01910; EC 6.2.1.22]
- cilG (SMULJ23_1013): citrate lyase subunit gamma [K01646]
- cilB (SMULJ23_1012): putative citrate lyase CilB subunit beta [K01644; EC 4.1.3.34]
- cilA (SMULJ23_1011): putative citrate lyase, alfa subunit [K01643; EC 2.8.3.10]
- citX (SMULJ23_1010): 2'-(5''-triphosphoribosyl)-3'-dephospho-CoA:apo-citrate lyase [K05964; EC 2.7.7.61]
- citG (SMULJ23_1020): triphosphoribosyl-dephospho-CoA synthase [K05966; EC 2.4.2.52]
- lytS (SMULJ23_1407): putative histidine kinase LytS [K07704; EC 2.7.13.3]
- lytR (SMULJ23_1408): putative response regulator LytR [K07705]
- SMULJ23_1409: LrgA family protein [K05338]
- lrgB (SMULJ23_1410): putative murein hydrolase regulator LrgB [K05339]
- comD (SMULJ23_0260): putative histidine kinase of the competence regulon ComD [K07706; EC 2.7.13.3]
- comE (SMULJ23_0259): putative response regulator of the competence regulon ComE [K07707]
- comX1 (SMULJ23_0183): putative ComX1, transcriptional regulator of competence-specific genes [K12296]
- SMULJ23_0010: hypothetical protein [K01467; EC 3.5.2.6]
- desK (SMULJ23_0574): putative histidine kinase [K07778; EC 2.7.13.3]
- desR (SMULJ23_0575): DNA-binding response regulator [K07693]
- SMULJ23_1504: putative histidine kinase [K11617; EC 2.7.13.3]
- SMULJ23_1503: putative response regulator [K11618]
- npkK (SMULJ23_0154): putative two-component system sensor histidine kinase [K14988]
- nrgB (SMULJ23_0476): putative nitrogen regulatory protein PII [K04751]
- glnA (SMULJ23_1612): glutamine synthetase type 1 [K01915; EC 6.3.1.2]
- acp1 (SMULJ23_0052): putative protein tyrosine-phosphatase [K25307; EC 3.1.3.48]
- epsC (SMULJ23_0673): putative UDP-N-acetylglucosamine 2-epimerase [K01791; EC 5.1.3.14]
